One subsystem of AGORA 1.03 Fusobacterium periodonticum 1_1_41FAA, a genome-scale metabolic model of Fusobacterium periodonticum 1_1_41FAA: 24 reactions and 19 genes.

1. Acetyl Coenzyme A Synthetase, EC 6.2.1.1
   acetate + ATP + CoA → Acetyl-CoA + AMP + Diphosphate  (cytosol)
   Genes: 469621.3.peg.658

2. pyruvate dehydrogenase (dihydrolipoamide) reversible, EC 2.3.1.12, 2.3.1.168
   S-Acetyldihydrolipoamide + CoA ⇌ Acetyl-CoA + dihydrolipoamide  (cytosol)

3. pyruvate dehydrogenase (dihydrolipoamide dehydrogenase)
   dihydrolipoamide + NAD+ → H+ + lipoamide + NADH  (cytosol)
   Genes: 469621.3.peg.644

4. pyruvate dehydrogenase (lipoamide), EC 1.2.4.1
   H+ + lipoamide + pyruvate → S-Acetyldihydrolipoamide + CO2  (cytosol)

5. alcohol dehydrogenase (ethanol), EC 1.1.1.1, 1.1.1.71
   ethanol + NAD+ ⇌ acetaldehyde + H+ + NADH  (cytosol)
   Genes: 469621.3.peg.1998

6. Enolase, EC 4.2.1.11
   D-Glycerate 2-phosphate ⇌ H2O + Phosphoenolpyruvate  (cytosol)
   Genes: 469621.3.peg.34

7. Pyruvate Kinase, EC 2.7.1.40
   ADP + H+ + Phosphoenolpyruvate → ATP + pyruvate  (cytosol)
   Genes: 469621.3.peg.35

8. Pyruvate,phosphate dikinase., EC 2.7.9.1
   ATP + phosphate + pyruvate → AMP + H+ + Phosphoenolpyruvate + Diphosphate  (cytosol)
   Genes: 469621.3.peg.1819

9. fructose-1-phosphate kinase, EC 2.7.1.56
   ATP + D-Fructose 1-phosphate → ADP + D-Fructose 1,6-bisphosphate + H+  (cytosol)
   Genes: 469621.3.peg.1576

10. Fructose-Bisphosphate Aldolase, EC 4.1.2.13
   D-Fructose 1,6-bisphosphate ⇌ Dihydroxyacetone phosphate + Glyceraldehyde 3-phosphate  (cytosol)
   Genes: 469621.3.peg.1356

11. Triose-Phosphate Isomerase, EC 5.3.1.1
   Dihydroxyacetone phosphate ⇌ Glyceraldehyde 3-phosphate  (cytosol)
   Genes: 469621.3.peg.179

12. Glyceraldehyde-3-Phosphate Dehydrogenase, EC 1.2.1.12, 1.2.1.59
   Glyceraldehyde 3-phosphate + NAD+ + phosphate ⇌ 3-Phospho-D-glyceroyl phosphate + H+ + NADH  (cytosol)
   Genes: 469621.3.peg.2227

13. Phosphoglycerate Kinase, EC 2.7.2.3
   3-Phospho-D-glycerate + ATP ⇌ 3-Phospho-D-glyceroyl phosphate + ADP  (cytosol)
   Genes: 469621.3.peg.2228

14. Fructose-Bisphosphatase, EC 3.1.3.11
   D-Fructose 1,6-bisphosphate + H2O → D-Fructose 6-phosphate + phosphate  (cytosol)
   Genes: 469621.3.peg.1109 or 469621.3.peg.1818

15. beta-D-Glucose 6-phosphate ketol-isomerase, EC 5.3.1.9
   beta-D-glucose 6-phosphate ⇌ D-Fructose 6-phosphate  (cytosol)
   Genes: 469621.3.peg.71

16. Phosphofructokinase, EC 2.7.1.11
   ATP + D-Fructose 6-phosphate → ADP + D-Fructose 1,6-bisphosphate + H+  (cytosol)
   Genes: 469621.3.peg.1304

17. Glucose-6-Phosphate Isomerase, EC 5.3.1.9
   D-Glucose 6-phosphate ⇌ D-Fructose 6-phosphate  (cytosol)
   Genes: 469621.3.peg.71

18. aldose 1-epimerase (glucose), reversible
   beta D-glucose ⇌ D-glucose  (cytosol)
   Genes: 469621.3.peg.1907

19. Hexokinase (D-Glucose:ATP), EC 2.7.1.1, 2.7.1.2
   ATP + D-glucose → ADP + D-Glucose 6-phosphate + H+  (cytosol)

20. alpha-D-Glucose 6-phosphate ketol-isomerase, EC 5.1.3.15, 5.3.1.9
   D-Glucose 6-phosphate ⇌ beta-D-glucose 6-phosphate  (cytosol)
   Genes: 469621.3.peg.71

21. Phosphoglucomutase, EC 5.4.2.2, 5.4.2.5, 5.4.2.8
   D-Glucose 1-phosphate ⇌ D-Glucose 6-phosphate  (cytosol)

22. glucose-1-phosphate adenylyltransferase, EC 2.7.7.27
   ATP + D-Glucose 1-phosphate + H+ → ADP alpha-D-glucoside(2-) + Diphosphate  (cytosol)
   Genes: 469621.3.peg.420 and 469621.3.peg.421

23. Phosphofructokinase, EC 2.7.1.11, 2.7.1.144, 2.7.1.56
   ATP + D-Tagatose 6-phosphate → ADP + H+ + D-Tagatose 1,6-biphosphate  (cytosol)
   Genes: 469621.3.peg.1304 or 469621.3.peg.1576

24. Phosphoglycerate Mutase, EC 5.4.2.1, 5.4.2.11, 5.4.2.12
   D-Glycerate 2-phosphate ⇌ 3-Phospho-D-glycerate  (cytosol)
   Genes: 469621.3.peg.580

Subsystem: Glycolysis/gluconeogenesis